GCA_025147325.1 (dienerlab/2026_strain_course): UMP biosynthesis I
Organism: an organism or community that the file does not name
8 reactions and 6 genes.

reaction | equation | compartment | EC | gene rule | PMID
hydrogen-carbonate:L-glutamine amido-ligase (ADP-forming, carbamate-phosphorylating) | H2O + 2 ATP + L-Glutamine + H2CO3 => 2 H+ + 2 ADP + Phosphate + L-Glutamate + Carbamoylphosphate | cytosol | 6.3.5.5 | (CP102262_1_1125 or CP102262_1_2191) and CP102262_1_2190 | -
Carbamoyl-phosphate:L-aspartate carbamoyltransferase | Carbamoylphosphate + L-Aspartate <=> H+ + Phosphate + N-Carbamoyl-L-aspartate | cytosol | 2.1.3.2 | CP102262_1_2427 | -
(S)-Dihydroorotate amidohydrolase | H2O + S-Dihydroorotate <=> H+ + N-Carbamoyl-L-aspartate | cytosol | 3.5.2.3 | - | -
rxn07456 | 2 ATP + H2CO3 + NH3 => 2 H+ + 2 ADP + Phosphate + Carbamoylphosphate | cytosol | 6.3.5.5 | (CP102262_1_1125 or CP102262_1_2191) and CP102262_1_2190 | -
(S)-dihydroorotate:quinone oxidoreductase | S-Dihydroorotate + Ubiquinone-8 => Orotate + Ubiquinol-8 | cytosol | 1.3.98.1 | - | -
Orotidine-5'-phosphate:diphosphate phospho-alpha-D-ribosyl-transferase | PRPP + Orotate => H+ + PPi + Orotidylic acid | cytosol | 2.4.2.10 | CP102262_1_981 | -
orotidine-5'-phosphate carboxy-lyase (UMP-forming) | H+ + Orotidylic acid => CO2 + UMP | cytosol | 4.1.1.23 | CP102262_1_1309 | -
5-fluorouridine monophosphate:diphosphate phospho-alpha-D-ribosyl-transferase | PRPP + 5-FU => PPi + 5-Fluorouridine monophosphate | cytosol | 2.4.2.10 | CP102262_1_981 | -